Pathway: Pantothenate and CoA biosynthesis - Wolbachia endosymbiont of Corcyra cephalonica
KEGG pathway wee00770
Organism: Wolbachia endosymbiont of Corcyra cephalonica (Prokaryotes > Bacteria > Alphaproteobacteria > Wolbachia)
Derived from the reference map by orthology, which does not show that the pathway is active here.
Class: Metabolism > Metabolism of cofactors and vitamins

Reactions:
* Pantetheine 4'-phosphate <=> Dephospho-CoA. ATP + Pantetheine 4'-phosphate <=> Diphosphate + Dephospho-CoA (R03035, EC 2.7.7.3). Catalysed by pantetheine-phosphate adenylyltransferase: coaD (LOK48_00355).
* Dephospho-CoA => CoA. ATP + Dephospho-CoA <=> ADP + CoA (R00130, EC 2.7.1.24). Catalysed by dephospho-CoA kinase: coaE (LOK48_00570).
* CoA + Apo-[acyl-carrier protein] => Acyl-carrier protein + Adenosine 3',5'-bisphosphate. CoA + Apo-[acyl-carrier protein] <=> Adenosine 3',5'-bisphosphate + Acyl-carrier protein (R01625, EC 2.7.8.7). Catalysed by holo-[acyl-carrier protein] synthase: LOK48_00070.
